Pyrimidine metabolism in an organism or community that the file does not name
Subsystem of Mycoplasma_L_sp__MAG_01__testmultiplegenomes_RAST_fbamodel_SEED_model (TheMEMOLab/SalmonMicrobialGenomeAtlas_SMGA), a genome-scale metabolic model of an organism or community that the file does not name. It holds 26 reactions and 19 genes.
The model file names no subsystems; reactions are grouped by the subsystem or pathway that their identifiers have in BiGG, VMH, KEGG or MetaCyc, so a group may be only a fragment of its pathway.

- ATP + CMP + H+ ⇌ ADP + CDP in the cytosol_0. ATP:CMP phosphotransferase (EC 2.7.4.14, 2.7.4.25), encoded by Mycoplasma_L_sp._MAG_01__testmultiplegenomes.RAST.CDS.1095 or Mycoplasma_L_sp._MAG_01__testmultiplegenomes.RAST.CDS.1096.
- ATP + CDP ⇌ ADP + CTP in the cytosol_0. ATP CDP phosphotransferase (EC 2.7.4.6), encoded by Mycoplasma_L_sp._MAG_01__testmultiplegenomes.RAST.CDS.1394.
- trdrd + CDP → H2O + trdox + dCDP in the cytosol_0. 2'-Deoxycytidine diphosphate:oxidized-thioredoxin 2'-oxidoreductase (EC 1.17.4.1), encoded by unknown gene.
- ATP + dCDP ⇌ ADP + dCTP in the cytosol_0. ATP dCDP phosphotransferase (EC 2.7.4.6), encoded by Mycoplasma_L_sp._MAG_01__testmultiplegenomes.RAST.CDS.1394.
- ATP + H+ + dCMP ⇌ ADP + dCDP in the cytosol_0. ATP dCMP phosphotransferase (EC 2.7.4.14, 2.7.4.25), encoded by Mycoplasma_L_sp._MAG_01__testmultiplegenomes.RAST.CDS.1096 or Mycoplasma_L_sp._MAG_01__testmultiplegenomes.RAST.CDS.1095.
- NADPH + H+ + trdox ⇌ NADP + trdrd in the cytosol_0. NADPH oxidized thioredoxin oxidoreductase (EC 1.6.4.5, 1.8.1.9), encoded by Mycoplasma_L_sp._MAG_01__testmultiplegenomes.RAST.CDS.719 or Mycoplasma_L_sp._MAG_01__testmultiplegenomes.RAST.CDS.1060.
- ATP + 2'-Deoxy-5-hydroxymethylcytidine-5'-diphosphate → ADP + 2'-Deoxy-5-hydroxymethylcytidine-5'-triphosphate in the cytosol_0. ATP 2 deoxy 5 hydroxymethylcytidine 5 diphosphate phosphotransferase (EC 2.7.4.6), encoded by Mycoplasma_L_sp._MAG_01__testmultiplegenomes.RAST.CDS.1394.
- Phosphate + Thymidine ⇌ Thymine + deoxyribose-1-phosphate in the cytosol_0. thymidine phosphate deoxy alpha D ribosyltransferase (EC 2.4.2.2, 2.4.2.4), encoded by Mycoplasma_L_sp._MAG_01__testmultiplegenomes.RAST.CDS.1352.
- Phosphate + Deoxyuridine ⇌ Uracil + deoxyribose-1-phosphate in the cytosol_0. deoxyuridine:orthophosphate 2-deoxy-D-ribosyltransferase (EC 2.4.2.1, 2.4.2.23, 2.4.2.3), encoded by Mycoplasma_L_sp._MAG_01__testmultiplegenomes.RAST.CDS.1326 or Mycoplasma_L_sp._MAG_01__testmultiplegenomes.RAST.CDS.1352.
- Uracil + ribose-5-phosphate → H2O + Pseudouridine 5'-phosphate in the cytosol_0. uracil hydro lyase adding D ribose 5 phosphatepseudouridine 5 phosphate forming (EC 3.2.-.-, 4.2.1.70), encoded by Mycoplasma_L_sp._MAG_01__testmultiplegenomes.RAST.CDS.240.
- Uracil + PRPP → PPi + H+ + UMP in the cytosol_0. UMP diphosphate phospho alpha D ribosyltransferase (EC 2.4.2.9), encoded by Mycoplasma_L_sp._MAG_01__testmultiplegenomes.RAST.CDS.968.
- ATP + H+ + UMP ⇌ ADP + UDP in the cytosol_0. ATP UMP phosphotransferase (EC 2.7.4.14, 2.7.4.22, 2.7.4.4), encoded by Mycoplasma_L_sp._MAG_01__testmultiplegenomes.RAST.CDS.183 or (Mycoplasma_L_sp._MAG_01__testmultiplegenomes.RAST.CDS.184 or Mycoplasma_L_sp._MAG_01__testmultiplegenomes.RAST.CDS.185).
- Phosphate + Uridine ⇌ Uracil + Ribose 1-phosphate in the cytosol_0. Uridine phosphate alpha D ribosyltransferase (EC 2.4.2.2, 2.4.2.3), encoded by Mycoplasma_L_sp._MAG_01__testmultiplegenomes.RAST.CDS.1352.
- Phosphate + Cytidine ⇌ Cytosine + Ribose 1-phosphate in the cytosol_0. Cytidine:orthophosphate alpha-D-ribosyltransferase (EC 2.4.2.2), encoded by Mycoplasma_L_sp._MAG_01__testmultiplegenomes.RAST.CDS.1352.
- ATP + Thymidine → ADP + H+ + dTMP in the cytosol_0. ATP:thymidine 5'-phosphotransferase (EC 2.7.1.21), encoded by Mycoplasma_L_sp._MAG_01__testmultiplegenomes.RAST.CDS.131.
- ATP + H+ + dTMP ⇌ ADP + dTDP in the cytosol_0. ATP:dTMP phosphotransferase (EC 2.7.4.12, 2.7.4.13, 2.7.4.9), encoded by Mycoplasma_L_sp._MAG_01__testmultiplegenomes.RAST.CDS.133.
- ATP + dTDP ⇌ ADP + TTP in the cytosol_0. ATP dTDP phosphotransferase (EC 2.7.4.6), encoded by Mycoplasma_L_sp._MAG_01__testmultiplegenomes.RAST.CDS.1394.
- H2O + H+ + Deoxycytidine → NH3 + Deoxyuridine in the cytosol_0. Deoxycytidine aminohydrolase (EC 3.5.4.14, 3.5.4.5), encoded by Mycoplasma_L_sp._MAG_01__testmultiplegenomes.RAST.CDS.1224.
- ATP + Deoxyuridine → ADP + H+ + dUMP in the cytosol_0. ATP:deoxyuridine 5'-phosphotransferase (EC 2.7.1.21), encoded by Mycoplasma_L_sp._MAG_01__testmultiplegenomes.RAST.CDS.131.
- ATP + H+ + dUMP ⇌ ADP + dUDP in the cytosol_0. ATP dUMP phosphotransferase (EC 2.7.4.4, 2.7.4.9), encoded by Mycoplasma_L_sp._MAG_01__testmultiplegenomes.RAST.CDS.133.
- ATP + dUDP ⇌ ADP + dUTP in the cytosol_0. ATP dUDP phosphotransferase (EC 2.7.4.6), encoded by Mycoplasma_L_sp._MAG_01__testmultiplegenomes.RAST.CDS.1394.
- 5-10-Methylenetetrahydrofolate + dUMP → dTMP + Dihydrofolate in the cytosol_0. 5,10-Methylenetetrahydrofolate:dUMP C-methyltransferase (EC 2.1.1.45), encoded by Mycoplasma_L_sp._MAG_01__testmultiplegenomes.RAST.CDS.1162 or Mycoplasma_L_sp._MAG_01__testmultiplegenomes.RAST.CDS.1163.
- H2O + H+ + Cytidine → NH3 + Uridine in the cytosol_0. Cytidine aminohydrolase (EC 3.5.4.5), encoded by Mycoplasma_L_sp._MAG_01__testmultiplegenomes.RAST.CDS.1224.
- ATP + UDP ⇌ ADP + UTP in the cytosol_0. ATP UDP phosphotransferase (EC 2.7.4.6), encoded by Mycoplasma_L_sp._MAG_01__testmultiplegenomes.RAST.CDS.1394.
- H2O + ATP + L-Glutamine + UTP → ADP + Phosphate + L-Glutamate + CTP + 2 H+ in the cytosol_0. UTP L glutamine amido ligase ADP forming (EC 6.3.4.2), encoded by Mycoplasma_L_sp._MAG_01__testmultiplegenomes.RAST.CDS.1063 or Mycoplasma_L_sp._MAG_01__testmultiplegenomes.RAST.CDS.1061.
- ATP + NH3 + UTP → ADP + Phosphate + CTP + 2 H+ in the cytosol_0. UTP:ammonia ligase(ADP-forming) (EC 6.3.4.2), encoded by Mycoplasma_L_sp._MAG_01__testmultiplegenomes.RAST.CDS.1063 or Mycoplasma_L_sp._MAG_01__testmultiplegenomes.RAST.CDS.1061.